# Glycerolipid metabolism - Burkholderia plantarii PG1
KEGG pathway bgp00561
Organism: Burkholderia plantarii PG1 (Prokaryotes > Bacteria > Betaproteobacteria > Burkholderia)
Genes are placed on KEGG's reference pathway by orthology. The organism may not use every step.
Class: Metabolism > Lipid metabolism

[Acylglycerol degradation (module M00098, complete in this genome)]
Step 1: Triacylglycerol => 1,2-Diacyl-sn-glycerol. Triacylglycerol + H2O <=> 1,2-Diacyl-sn-glycerol + Fatty acid (R02250, EC 3.1.1.3). Catalysed by triacylglycerol lipase: lipA (BGL_2c18660).
Step 2: 1,2-Diacyl-sn-glycerol => 1-Acylglycerol. 1,2-Diacyl-sn-glycerol + H2O <=> 1-Acylglycerol + Fatty acid (R02687, EC 3.1.1.3). Catalysed by triacylglycerol lipase: lipA.
Step 3: 1-Acylglycerol => Glycerol. 1-Acylglycerol + H2O <=> Glycerol + Fatty acid (R01351, EC 3.1.1.23). Catalysed by acylglycerol lipase: BGL_1c09260.

[Further reactions]
1-Acyl-sn-glycerol 3-phosphate => Phosphatidate. Phosphatidate + CoA <=> 1-Acyl-sn-glycerol 3-phosphate + Acyl-CoA (R02241, EC 2.3.1.51). Catalysed by 1-acyl-sn-glycerol-3-phosphate acyltransferase: plsC (BGL_1c07220), BGL_1c32190.
Glycerol => sn-Glycerol 3-phosphate. ATP + Glycerol <=> ADP + sn-Glycerol 3-phosphate (R00847, EC 2.7.1.30). Catalysed by glycerol kinase: glpK (BGL_1c32050).
Acyl phosphate + sn-Glycerol 3-phosphate => 1-Acyl-sn-glycerol 3-phosphate. Acyl phosphate + sn-Glycerol 3-phosphate <=> 1-Acyl-sn-glycerol 3-phosphate + Orthophosphate (R12241, EC 2.3.1.275). Catalysed by acyl phosphate:glycerol-3-phosphate acyltransferase: BGL_1c30630.
1,2-Diacyl-sn-glycerol => Phosphatidate. ATP + 1,2-Diacyl-sn-glycerol <=> ADP + Phosphatidate (R02240, EC 2.7.1.107). Catalysed by diacylglycerol kinase (ATP): BGL_1c27960.
1,2-Diacyl-sn-glycerol => 1,2-Diacyl-3-alpha-D-glucosyl-sn-glycerol. UDP-glucose + 1,2-Diacyl-sn-glycerol <=> UDP + 1,2-Diacyl-3-alpha-D-glucosyl-sn-glycerol (R10850, EC 2.4.1.337). Catalysed by 1,2-diacylglycerol 3-alpha-glucosyltransferase/glucuronosyltransferase: BGL_1c27950.
D-Glyceraldehyde <=> D-Glycerate. D-Glyceraldehyde + NAD+ + H2O <=> D-Glycerate + NADH + H+ (R01752, EC 1.2.1.3). Catalysed by aldehyde dehydrogenase (NAD+): BGL_1c29390, BGL_2c16200, BGL_2c25890.
D-Glycerate => 2-Phospho-D-glycerate. D-Glycerate + ATP <=> 2-Phospho-D-glycerate + ADP (R08572, EC 2.7.1.165). Catalysed by glycerate 2-kinase: BGL_1c23570.
Glycerol <=> D-Glyceraldehyde. Glycerol + NADP+ <=> D-Glyceraldehyde + NADPH + H+ (R01041, EC 1.1.1.2). Catalysed by alcohol dehydrogenase (NADP+): BGL_1c35750.
Acyl-[acyl-carrier protein] => Acyl phosphate. Acyl-[acyl-carrier protein] + Orthophosphate <=> Acyl phosphate + Acyl-carrier protein (R12240, EC 2.3.1.274). Catalysed by phosphate acyltransferase: plsX (BGL_1c09870).

[Modules complete in this genome]
Acylglycerol degradation (M00098)
